A KEGG organism pathway
Organism: Campylobacter coli RM4661 (Prokaryotes > Bacteria > Campylobacterota > Campylobacter)
The steps and any description are KEGG's general ones. This genome's genes are matched to them by orthology.

[Genes]
  YSS_00885: DNA-directed RNA polymerase subunit alpha [K03040; EC 2.7.7.6]
  YSS_02205: DNA-directed RNA polymerase subunit beta [K03043; EC 2.7.7.6]
  YSS_02210: DNA-directed RNA polymerase subunit beta' [K03046; EC 2.7.7.6]
  YSS_02675: DNA-directed RNA polymerase subunit omega [K03060; EC 2.7.7.6]

Name of this pathway: RNA polymerase - Campylobacter coli RM4661
KEGG pathway ccy03020
Class: Genetic Information Processing > Transcription
